Metabolic pathways - Actinoplanes sp. L3-i22 (part 8 of 10)
KEGG pathway actl01100
Organism: Actinoplanes sp. L3-i22 (Prokaryotes > Bacteria > Actinomycetota > Actinoplanes)
Genes are placed on KEGG's reference pathway by orthology. The organism may not use every step.
Only part of this genome's gene assignments is listed here.

Further reactions
  CDP <=> CMP. ATP + CMP <=> ADP + CDP (R00512, EC 2.7.4.25). Catalysed by CMP/dCMP kinase: cmk (L3i22_085620).
  dCTP <=> dUTP. dCTP + H2O <=> dUTP + Ammonia (R02325, EC 3.5.4.13). Catalysed by dCTP deaminase: dcd (L3i22_000580).
  dUDP <=> dUMP. ATP + dUMP <=> ADP + dUDP (R02098, EC 2.7.4.9). Catalysed by dTMP kinase: tmk, L3i22_011580, L3i22_061560.
  L-Lysine <=> (3S)-3,6-Diaminohexanoate (R00461, EC 5.4.3.2). Catalysed by lysine 2,3-aminomutase: kamA (L3i22_031790).
  (3S)-3,6-Diaminohexanoate <=> (3S,5S)-3,5-Diaminohexanoate (R03275, EC 5.4.3.3). Catalysed by beta-lysine 5,6-aminomutase alpha subunit: L3i22_031820; beta-lysine 5,6-aminomutase beta subunit: L3i22_031830.
  (3S,5S)-3,5-Diaminohexanoate <=> (S)-5-Amino-3-oxohexanoic acid. (3S,5S)-3,5-Diaminohexanoate + H2O + NAD+ <=> (S)-5-Amino-3-oxohexanoic acid + Ammonia + NADH + H+ (R03349, EC 1.4.1.11). Catalysed by L-erythro-3,5-diaminohexanoate dehydrogenase: kdd (L3i22_031800).
  (S)-5-Amino-3-oxohexanoic acid <=> L-3-Aminobutyryl-CoA. (S)-5-Amino-3-oxohexanoic acid + Acetyl-CoA <=> L-3-Aminobutyryl-CoA + Acetoacetate (R10564, EC 2.3.1.247). Catalysed by 3-keto-5-aminohexanoate cleavage enzyme: kce (L3i22_102830).
  L-3-Aminobutyryl-CoA <=> Crotonoyl-CoA. L-3-Aminobutyryl-CoA <=> Crotonoyl-CoA + Ammonia (R03030, EC 4.3.1.14). Catalysed by 3-aminobutyryl-CoA ammonia-lyase: L3i22_031840.
  D-Proline <=> 1-Pyrroline-2-carboxylate. D-Proline + Oxygen <=> 1-Pyrroline-2-carboxylate + Hydrogen peroxide (R02894, EC 1.4.3.3). Catalysed by D-amino-acid oxidase: L3i22_058560, aao.
  D-Lysine <=> (2R,5S)-2,5-Diaminohexanoate (R02852, EC 5.4.3.3). Catalysed by beta-lysine 5,6-aminomutase alpha subunit: L3i22_031820; beta-lysine 5,6-aminomutase beta subunit: L3i22_031830.
  Cadaverine <=> 5-Aminopentanal. Cadaverine + H2O + Oxygen <=> 5-Aminopentanal + Ammonia + Hydrogen peroxide (R06740, EC 1.4.3.21). Catalysed by primary-amine oxidase: L3i22_036060, L3i22_037120, tynA (L3i22_058340).
  L-Serine <=> Dehydroalanine. L-Serine <=> Dehydroalanine + H2O (R00590, EC 4.3.1.17). Catalysed by L-serine dehydratase: sdaA.
  L-Serine <=> L-Cysteine. L-Serine + Hydrogen sulfide <=> L-Cysteine + H2O (R00891, EC 4.2.1.22). Catalysed by cystathionine beta-synthase: L3i22_008100, L3i22_068560.
  L-Serine <=> 5,10-Methylenetetrahydromethanopterin. L-Serine + 5,6,7,8-Tetrahydromethanopterin <=> 5,10-Methylenetetrahydromethanopterin + Glycine + H2O (R09099, EC 2.1.2.1). Catalysed by glycine hydroxymethyltransferase: glyA.
  D-Glycerate <=> 2-Hydroxy-3-oxopropanoate. D-Glycerate + NAD+ <=> 2-Hydroxy-3-oxopropanoate + NADH + H+ (R01745, EC 1.1.1.60). Catalysed by 2-hydroxy-3-oxopropionate reductase: garR (L3i22_065020).
  D-Glycerate <=> 2-Hydroxy-3-oxopropanoate. D-Glycerate + NADP+ <=> 2-Hydroxy-3-oxopropanoate + NADPH + H+ (R01747, EC 1.1.1.60). Catalysed by 2-hydroxy-3-oxopropionate reductase: garR.
  Chitin <=> N-Acetyl-D-glucosamine. Chitin + H2O <=> N-Acetyl-D-glucosamine + Chitin (R01206, EC 3.2.1.14). Catalysed by chitinase: L3i22_003990, L3i22_005140, L3i22_014810, L3i22_016390, L3i22_037700, L3i22_059400, L3i22_085660, L3i22_105880.
  Chitosan <=> D-Glucosaminide. Chitosan + H2O <=> D-Glucosaminide + Chitosan (R02833, EC 3.2.1.132). Catalysed by chitosanase: L3i22_022870, L3i22_099040.
  Chitin <=> Chitobiose. Chitin + H2O <=> Chitobiose + Chitin (R02334, EC 3.2.1.14). Catalysed by chitinase: L3i22_003990, L3i22_005140, L3i22_014810, L3i22_016390, L3i22_037700, L3i22_059400, L3i22_085660, L3i22_105880.
  Chitobiose <=> N-Acetyl-D-glucosamine. Chitobiose + H2O <=> 2 N-Acetyl-D-glucosamine (R00022, EC 3.2.1.52). Catalysed by beta-N-acetylhexosaminidase: L3i22_014540, L3i22_036200, L3i22_088490, L3i22_097350; hexosaminidase: L3i22_011280, L3i22_046860, L3i22_087840, L3i22_104600.
  Uroporphyrinogen I <=> Coproporphyrinogen I. Uroporphyrinogen I <=> Coproporphyrinogen I + 4 CO2 (R04972, EC 4.1.1.37). Catalysed by uroporphyrinogen decarboxylase: hemE.
  Protoporphyrin <=> Magnesium protoporphyrin. ATP + Protoporphyrin + Magnesium cation + H2O <=> ADP + Orthophosphate + Magnesium protoporphyrin + 2 H+ (R03877, EC 6.6.1.1). Catalysed by magnesium chelatase subunit D: L3i22_076080; magnesium chelatase subunit I: L3i22_038750, chlI (L3i22_073400).
  Heme <=> Heme O. Heme + H2O + trans,trans-Farnesyl diphosphate <=> Heme O + Diphosphate (R07411, EC 2.5.1.141). Catalysed by heme o synthase: ctaB (L3i22_018260).
  Heme O <=> Heme A. Heme O + H2O + 2 Acceptor <=> Heme A + 2 Reduced acceptor (R07412, EC 1.17.99.9). Catalysed by heme a synthase: L3i22_018290.
  Heme <=> Biliverdin. Heme + 6 Reduced ferredoxin + 3 Oxygen + 6 H+ <=> Biliverdin + Fe2+ + CO + 6 Oxidized ferredoxin + 3 H2O (R11579, EC 1.14.15.20). Catalysed by heme oxygenase (biliverdin-producing, ferredoxin): L3i22_004450, L3i22_005560.
  Hydroxyproline <=> L-1-Pyrroline-3-hydroxy-5-carboxylate. Hydroxyproline + NAD+ <=> L-1-Pyrroline-3-hydroxy-5-carboxylate + NADH + H+ (R03291, EC 1.5.1.2). Catalysed by pyrroline-5-carboxylate reductase: proC.
  Hydroxyproline <=> L-1-Pyrroline-3-hydroxy-5-carboxylate. Hydroxyproline + NADP+ <=> L-1-Pyrroline-3-hydroxy-5-carboxylate + NADPH + H+ (R03293, EC 1.5.1.2). Catalysed by pyrroline-5-carboxylate reductase: proC.
  alpha-D-Ribose 1-phosphate <=> D-Ribose 5-phosphate (R01057, EC 5.4.2.2). Catalysed by phosphoglucomutase: L3i22_030900.
  UMP <=> Uridine. UMP + H2O <=> Uridine + Orthophosphate (R00963, EC 3.1.3.5). Catalysed by 5'-nucleotidase: L3i22_007400; 5'-nucleotidase: L3i22_018870; 5'/3'-nucleotidase: surE.
  UMP <=> Uracil. UMP + Diphosphate <=> Uracil + 5-Phospho-alpha-D-ribose 1-diphosphate (R00966, EC 2.4.2.9). Catalysed by uracil phosphoribosyltransferase: upp (L3i22_100880); pyrimidine operon attenuation protein / uracil phosphoribosyltransferase: pyrR (L3i22_087560).
  UMP <=> Uridine. UTP + Uridine <=> UDP + UMP (R00967). Catalysed by uridine kinase: L3i22_026180.
  UMP <=> Uridine. GTP + Uridine <=> GDP + UMP (R00968, EC 2.7.1.48). Catalysed by uridine kinase: L3i22_026180.
  UMP <=> Uridine. ITP + Uridine <=> IDP + UMP (R00970). Catalysed by uridine kinase: L3i22_026180.
  UMP <=> Uridine. dGTP + Uridine <=> dGDP + UMP (R01880). Catalysed by uridine kinase: L3i22_026180.
  UMP <=> Uridine. dTTP + Uridine <=> dTDP + UMP (R02097). Catalysed by uridine kinase: L3i22_026180.
  UMP <=> Uridine. dCTP + Uridine <=> dCDP + UMP (R02327). Catalysed by uridine kinase: L3i22_026180.
  UMP <=> Uridine. dUTP + Uridine <=> dUDP + UMP (R02332). Catalysed by uridine kinase: L3i22_026180.
  Thiamin diphosphate <=> Thiamin monophosphate. Thiamin diphosphate + H2O <=> Thiamin monophosphate + Orthophosphate (R00615, EC 3.6.1.-). Catalysed by ribosome biogenesis GTPase / thiamine phosphate phosphatase: rsgA.
  Thiamin diphosphate <=> Thiamin triphosphate. Thiamin diphosphate + ADP <=> Thiamin triphosphate + AMP (R11319, EC 2.7.4.3). Catalysed by adenylate kinase: adk.
  1-Phosphatidyl-D-myo-inositol <=> Inositol 1-phosphate. 1-Phosphatidyl-D-myo-inositol + H2O <=> Inositol 1-phosphate + 1,2-Diacyl-sn-glycerol (R03332, EC 3.1.4.3, 4.6.1.13). Catalysed by phospholipase C: L3i22_081540; 1-phosphatidylinositol phosphodiesterase: plcA (L3i22_092470).
  Inositol 1-phosphate <=> myo-Inositol. Inositol 1-phosphate + H2O <=> myo-Inositol + Orthophosphate (R01185, EC 3.1.3.25). Catalysed by myo-inositol-1(or 4)-monophosphatase: suhB, L3i22_026890, hisN.
  myo-Inositol <=> 2,4,6/3,5-Pentahydroxycyclohexanone. myo-Inositol + NAD+ <=> 2,4,6/3,5-Pentahydroxycyclohexanone + NADH + H+ (R01183, EC 1.1.1.18). Catalysed by myo-inositol 2-dehydrogenase / D-chiro-inositol 1-dehydrogenase: iolG (L3i22_030340).
  2,4,6/3,5-Pentahydroxycyclohexanone <=> 3D-3,5/4-Trihydroxycyclohexane-1,2-dione. 2,4,6/3,5-Pentahydroxycyclohexanone <=> 3D-3,5/4-Trihydroxycyclohexane-1,2-dione + H2O (R02782, EC 4.2.1.44). Catalysed by inosose dehydratase: L3i22_030300.
  3D-3,5/4-Trihydroxycyclohexane-1,2-dione <=> 5-Deoxy-D-glucuronate. 3D-3,5/4-Trihydroxycyclohexane-1,2-dione + H2O <=> 5-Deoxy-D-glucuronate (R08603, EC 3.7.1.22). Catalysed by 3D-(3,5/4)-trihydroxycyclohexane-1,2-dione acylhydrolase (decyclizing): L3i22_030290.
  5-Deoxy-D-glucuronate <=> 2-Deoxy-5-keto-D-gluconic acid (R08503, EC 5.3.1.30). Catalysed by 5-deoxy-glucuronate isomerase: L3i22_021970, L3i22_030280.
  1-Phosphatidyl-D-myo-inositol <=> Phosphatidyl-myo-inositol monomannoside. GDP-D-mannose + 1-Phosphatidyl-D-myo-inositol <=> GDP + Phosphatidyl-myo-inositol monomannoside (R12038, EC 2.4.1.345). Catalysed by phosphatidyl-myo-inositol alpha-mannosyltransferase: L3i22_088230.
  Phosphatidyl-myo-inositol monomannoside <=> Triacylated phosphatidyl-myo-inositol monomannoside. Acyl-CoA + Phosphatidyl-myo-inositol monomannoside <=> CoA + Triacylated phosphatidyl-myo-inositol monomannoside (R12039, EC 2.3.1.265). Catalysed by phosphatidylinositol dimannoside acyltransferase: L3i22_041910, L3i22_088240.
  Triacylated phosphatidyl-myo-inositol monomannoside <=> Triacylated phosphatidyl-myo-inositol dimannoside. GDP-D-mannose + Triacylated phosphatidyl-myo-inositol monomannoside <=> GDP + Triacylated phosphatidyl-myo-inositol dimannoside (R12041, EC 2.4.1.346). Catalysed by phosphatidyl-myo-inositol dimannoside synthase: L3i22_016080.
  Phosphatidyl-myo-inositol monomannoside <=> Phosphatidyl-myo-inositol dimannoside. GDP-D-mannose + Phosphatidyl-myo-inositol monomannoside <=> GDP + Phosphatidyl-myo-inositol dimannoside (R12040, EC 2.4.1.346). Catalysed by phosphatidyl-myo-inositol dimannoside synthase: L3i22_016080.
  Phosphatidyl-myo-inositol dimannoside <=> Triacylated phosphatidyl-myo-inositol dimannoside. Acyl-CoA + Phosphatidyl-myo-inositol dimannoside <=> CoA + Triacylated phosphatidyl-myo-inositol dimannoside (R12042, EC 2.3.1.265). Catalysed by phosphatidylinositol dimannoside acyltransferase: L3i22_041910, L3i22_088240.
  Menaquinone <=> Menaquinol. Menaquinone + H+ + NADH <=> Menaquinol + NAD+ (R02964, EC 1.6.5.2). Catalysed by NAD(P)H dehydrogenase (quinone): wrbA (L3i22_094000); NAD(P)H dehydrogenase (quinone): L3i22_020020, L3i22_027310, L3i22_091780.
  4-Hydroxybenzoate <=> 4-Hydroxybenzaldehyde. 4-Hydroxybenzaldehyde + NAD+ + H2O <=> 4-Hydroxybenzoate + NADH + H+ (R01293, EC 1.2.1.28). Catalysed by benzaldehyde dehydrogenase (NAD): L3i22_064240.
  3,4-Dihydroxybenzoate <=> 4-Carboxy-2-hydroxymuconate semialdehyde. 3,4-Dihydroxybenzoate + Oxygen <=> 4-Carboxy-2-hydroxymuconate semialdehyde (R01632, EC 1.13.11.8). Catalysed by protocatechuate 4,5-dioxygenase, beta chain: L3i22_035320.
  4-Hydroxybenzoate <=> 3,4-Dihydroxybenzoate. 4-Hydroxybenzoate + Oxygen + NADPH + H+ <=> 3,4-Dihydroxybenzoate + NADP+ + H2O (R01298, EC 1.14.13.2). Catalysed by p-hydroxybenzoate 3-monooxygenase: pobA (L3i22_025710).
  2-Polyprenyl-6-methoxy-1,4-benzoquinone <=> 2-Polyprenyl-3-methyl-6-methoxy-1,4-benzoquinone. 2-Polyprenyl-6-methoxy-1,4-benzoquinone + S-Adenosyl-L-methionine <=> 2-Polyprenyl-3-methyl-6-methoxy-1,4-benzoquinone + S-Adenosyl-L-homocysteine (R08774). Catalysed by demethylmenaquinone methyltransferase / 2-methoxy-6-polyprenyl-1,4-benzoquinol methylase: menG.
  Links Ubiquinol and Ubiquinone. 2 Ubiquinol + Oxygen + 4 H+ <=> 2 Ubiquinone + 2 H2O + 4 H+ (R11325, EC 7.1.1.7). Catalysed by cytochrome bd ubiquinol oxidase subunit I: cydA (L3i22_028910), cydA (L3i22_029320); cytochrome bd ubiquinol oxidase subunit II: cydB (L3i22_028900), L3i22_029310.
  meso-2,6-Diaminoheptanedioate <=> UDP-N-acetylmuramoyl-L-alanyl-gamma-D-glutamyl-meso-2,6-diaminopimelate. ATP + UDP-N-acetylmuramoyl-L-alanyl-D-glutamate + meso-2,6-Diaminoheptanedioate <=> ADP + Orthophosphate + UDP-N-acetylmuramoyl-L-alanyl-gamma-D-glutamyl-meso-2,6-diaminopimelate (R02788, EC 6.3.2.13). Catalysed by UDP-N-acetylmuramoyl-L-alanyl-D-glutamate--2,6-diaminopimelate ligase: murE (L3i22_017080).
  UDP-N-acetylmuramoyl-L-alanyl-gamma-D-glutamyl-meso-2,6-diaminopimelate <=> UDP-N-acetylmuramoyl-L-alanyl-D-glutamyl-6-carboxy-L-lysyl-D-alanyl-D-alanine. ATP + UDP-N-acetylmuramoyl-L-alanyl-gamma-D-glutamyl-meso-2,6-diaminopimelate + D-Alanyl-D-alanine <=> ADP + Orthophosphate + UDP-N-acetylmuramoyl-L-alanyl-D-glutamyl-6-carboxy-L-lysyl-D-alanyl-D-alanine (R04617, EC 6.3.2.10). Catalysed by UDP-N-acetylmuramoyl-tripeptide--D-alanyl-D-alanine ligase: murF (L3i22_017090).
  UDP-N-acetylmuramoyl-L-alanyl-D-glutamyl-6-carboxy-L-lysyl-D-alanyl-D-alanine <=> Undecaprenyl-diphospho-N-acetylmuramoyl-L-alanyl-D-glutamyl-meso-2,6-diaminopimeloyl-D-alanyl-D-alanine. UDP-N-acetylmuramoyl-L-alanyl-D-glutamyl-6-carboxy-L-lysyl-D-alanyl-D-alanine + di-trans,poly-cis-Undecaprenyl phosphate <=> UMP + Undecaprenyl-diphospho-N-acetylmuramoyl-L-alanyl-D-glutamyl-meso-2,6-diaminopimeloyl-D-alanyl-D-alanine (R05630, EC 2.7.8.13). Catalysed by phospho-N-acetylmuramoyl-pentapeptide-transferase: mraY (L3i22_017100), mraY (L3i22_040130).
  Undecaprenyl-diphospho-N-acetylmuramoyl-L-alanyl-D-glutamyl-meso-2,6-diaminopimeloyl-D-alanyl-D-alanine <=> Undecaprenyl-diphospho-N-acetylmuramoyl-(N-acetylglucosamine)-L-alanyl-D-glutamyl-meso-2,6-diaminopimeloyl-D-alanyl-D-alanine. Undecaprenyl-diphospho-N-acetylmuramoyl-L-alanyl-D-glutamyl-meso-2,6-diaminopimeloyl-D-alanyl-D-alanine + UDP-N-acetyl-alpha-D-glucosamine <=> Undecaprenyl-diphospho-N-acetylmuramoyl-(N-acetylglucosamine)-L-alanyl-D-glutamyl-meso-2,6-diaminopimeloyl-D-alanyl-D-alanine + UDP (R05032, EC 2.4.1.227). Catalysed by UDP-N-acetylglucosamine--N-acetylmuramyl-(pentapeptide) pyrophosphoryl-undecaprenol N-acetylglucosamine transferase: murG (L3i22_017130), murG (L3i22_057130).
  Sucrose <=> D-Glucose + D-Fructose. Sucrose + H2O <=> D-Fructose + D-Glucose (R00801, EC 3.2.1.10, 3.2.1.20). Catalysed by oligo-1,6-glucosidase: L3i22_091120; alpha-glucosidase: L3i22_011510, L3i22_027730, L3i22_035210, malZ (L3i22_091240).
  alpha,alpha-Trehalose <=> D-Glucose. alpha,alpha-Trehalose + Orthophosphate <=> D-Glucose + beta-D-Glucose 1-phosphate (R02727, EC 2.4.1.64). Catalysed by alpha,alpha-trehalose phosphorylase: L3i22_003550, L3i22_045060.
  UDP-glucose <=> alpha,alpha'-Trehalose 6-phosphate. UDP-glucose + alpha-D-Glucose 6-phosphate <=> UDP + alpha,alpha'-Trehalose 6-phosphate (R02737, EC 2.4.1.15). Catalysed by trehalose 6-phosphate synthase: otsA (L3i22_012020), otsA (L3i22_016240).
  alpha,alpha'-Trehalose 6-phosphate <=> alpha,alpha-Trehalose. alpha,alpha'-Trehalose 6-phosphate + H2O <=> alpha,alpha-Trehalose + Orthophosphate (R02778, EC 3.1.3.12). Catalysed by trehalose 6-phosphate phosphatase: L3i22_100410.
  Cellulose <=> Cellobiose. Cellulose + H2O <=> Cellulose + Cellobiose (R02886, EC 3.2.1.91). Catalysed by cellulose 1,4-beta-cellobiosidase: L3i22_076530.
  Cellobiose <=> D-Glucose. Cellobiose + H2O <=> 2 D-Glucose (R00306, EC 3.2.1.21). Catalysed by beta-glucosidase: L3i22_011010, L3i22_013200, L3i22_016320, L3i22_019380, L3i22_026520, L3i22_040750, bglX; beta-glucosidase: L3i22_003270, L3i22_029180, bglB, L3i22_102720.
  Cellobiose <=> D-Glucose 1-phosphate. Cellobiose + Orthophosphate <=> D-Glucose 1-phosphate + D-Glucose (R00952, EC 2.4.1.20). Catalysed by cellobiose phosphorylase: L3i22_032790.
  Cellulose <=> Cellodextrin. Cellulose + H2O <=> Cellulose + Cellodextrin (R11307, EC 3.2.1.4). Catalysed by endoglucanase: L3i22_007830, L3i22_010700, L3i22_010990, L3i22_022760, L3i22_030640, L3i22_042430, L3i22_043320, L3i22_053400, L3i22_068150, L3i22_074380, L3i22_080060, L3i22_086010.
  Cellodextrin <=> Cellobiose. Cellodextrin + (n-2) H2O <=> (n-2) D-Glucose + Cellobiose (R02887, EC 3.2.1.21). Catalysed by beta-glucosidase: L3i22_011010, L3i22_013200, L3i22_016320, L3i22_019380, L3i22_026520, L3i22_040750, bglX; beta-glucosidase: L3i22_003270, L3i22_029180, bglB, L3i22_102720.
  Cellodextrin <=> Cellobiose (R11308, EC 3.2.1.4, 3.2.1.91). Catalysed by endoglucanase: L3i22_007830, L3i22_010700, L3i22_010990, L3i22_022760, L3i22_030640, L3i22_042430, L3i22_043320, L3i22_053400, L3i22_068150, L3i22_074380, L3i22_080060, L3i22_086010; cellulose 1,4-beta-cellobiosidase: L3i22_076530.
  beta-D-Glucoside <=> D-Glucose. beta-D-Glucoside + H2O <=> D-Glucose + ROH (R03527, EC 3.2.1.21). Catalysed by beta-glucosidase: L3i22_011010, L3i22_013200, L3i22_016320, L3i22_019380, L3i22_026520, L3i22_040750, bglX; beta-glucosidase: L3i22_003270, L3i22_029180, bglB, L3i22_102720.
  D-Glucuronolactone <=> D-Glucarate. D-Glucuronolactone + NAD+ + 2 H2O <=> D-Glucarate + NADH + H+ (R02957, EC 1.2.1.3). Catalysed by aldehyde dehydrogenase (NAD+): L3i22_039750, L3i22_044400, dhaS, L3i22_100020, L3i22_100900.
  D-Glucarate <=> 5-Dehydro-4-deoxy-D-glucarate. D-Glucarate <=> 5-Dehydro-4-deoxy-D-glucarate + H2O (R02752, EC 4.2.1.40). Catalysed by glucarate dehydratase: gudD (L3i22_064960).
  5-Dehydro-4-deoxy-D-glucarate <=> 2-Hydroxy-3-oxopropanoate. 5-Dehydro-4-deoxy-D-glucarate <=> Pyruvate + 2-Hydroxy-3-oxopropanoate (R02754, EC 4.1.2.20). Catalysed by 2-dehydro-3-deoxyglucarate aldolase: L3i22_065030.
  D-Glucarate <=> 2-Dehydro-3-deoxy-D-glucarate. D-Glucarate <=> 2-Dehydro-3-deoxy-D-glucarate + H2O (R08056, EC 4.2.1.40). Catalysed by glucarate dehydratase: gudD.
  L-Xylulose <=> L-Xylulose 1-phosphate. ATP + L-Xylulose <=> ADP + L-Xylulose 1-phosphate (R01902, EC 2.7.1.5). Catalysed by rhamnulokinase: rhaB (L3i22_024890).
  L-Arabinose <=> L-Ribulose (R01761, EC 5.3.1.4). Catalysed by L-arabinose isomerase: araA (L3i22_073690), araA (L3i22_077730).
  O-Succinyl-L-homoserine <=> 2-Oxobutanoate. O-Succinyl-L-homoserine + H2O <=> 2-Oxobutanoate + Succinate + Ammonia (R00999, EC 2.5.1.48). Catalysed by cystathionine gamma-synthase: L3i22_008220.
  O-Succinyl-L-homoserine <=> L-Homocysteine. O-Succinyl-L-homoserine + Hydrogen sulfide <=> L-Homocysteine + Succinate (R01288, EC 2.5.1.48). Catalysed by cystathionine gamma-synthase: L3i22_008220.
  Indole-3-acetaldehyde <=> Indole-3-acetate. Indole-3-acetaldehyde + NAD+ + H2O <=> Indole-3-acetate + NADH + H+ (R02678, EC 1.2.1.3). Catalysed by aldehyde dehydrogenase (NAD+): L3i22_039750, L3i22_044400, dhaS, L3i22_100020, L3i22_100900.
  (Indol-3-yl)acetamide <=> Indole-3-acetate. (Indol-3-yl)acetamide + H2O <=> Indole-3-acetate + Ammonia (R03096, EC 3.5.1.4). Catalysed by amidase: amiB2, L3i22_037440, L3i22_072340, L3i22_078780.
  3-Oxoadipyl-CoA <=> 3-Oxoadipate. Succinyl-CoA + 3-Oxoadipate <=> Succinate + 3-Oxoadipyl-CoA (R02990, EC 2.8.3.6). Catalysed by 3-oxoadipate CoA-transferase, alpha subunit: catI (L3i22_033100); 3-oxoadipate CoA-transferase, beta subunit: catJ (L3i22_033110).
  3-Oxoadipate <=> 2-Maleylacetate. 3-Oxoadipate + NAD+ <=> 2-Maleylacetate + NADH + H+ (R02988, EC 1.3.1.32). Catalysed by maleylacetate reductase: L3i22_033050.
  3-Oxoadipate <=> 2-Maleylacetate. 3-Oxoadipate + NADP+ <=> 2-Maleylacetate + NADPH + H+ (R02989, EC 1.3.1.32). Catalysed by maleylacetate reductase: L3i22_033050.
  L-Formylkynurenine <=> Formylanthranilate. L-Formylkynurenine + H2O <=> Formylanthranilate + L-Alanine (R03936, EC 3.7.1.3). Catalysed by kynureninase: L3i22_091320.
  Anthranilate <=> L-Kynurenine. L-Kynurenine + H2O <=> Anthranilate + L-Alanine (R00987, EC 3.7.1.3). Catalysed by kynureninase: L3i22_091320.
  3-Hydroxyanthranilate <=> Cinnavalininate. 2 3-Hydroxyanthranilate + 4 Oxygen <=> Cinnavalininate + 2 Superoxide + 2 Hydrogen peroxide + 2 H+ (R02670, EC 1.11.1.21, 1.11.1.6). Catalysed by catalase: L3i22_033680; catalase-peroxidase: katG.
  Nicotinate D-ribonucleotide <=> Nicotinate. Nicotinate D-ribonucleotide + Diphosphate + ADP + Orthophosphate <=> Nicotinate + 5-Phospho-alpha-D-ribose 1-diphosphate + ATP + H2O + H+ (R01724, EC 6.3.4.21). Catalysed by nicotinate phosphoribosyltransferase: pncB (L3i22_010150).
  Nicotinate <=> Nicotinamide. Nicotinamide + H2O <=> Nicotinate + Ammonia (R01268, EC 3.5.1.19). Catalysed by nicotinamidase/pyrazinamidase: L3i22_010140.
  Nicotinate D-ribonucleotide <=> Deamino-NAD+. Deamino-NAD+ + H2O <=> AMP + Nicotinate D-ribonucleotide (R03004, EC 3.6.1.22). Catalysed by NAD+ diphosphatase: L3i22_099370.
  Nicotinate D-ribonucleotide <=> Nicotinate D-ribonucleoside. Nicotinate D-ribonucleotide + H2O <=> Nicotinate D-ribonucleoside + Orthophosphate (R03346, EC 3.1.3.5). Catalysed by 5'-nucleotidase: L3i22_007400; 5'-nucleotidase: L3i22_018870; 5'/3'-nucleotidase: surE.
  Nicotinate D-ribonucleoside <=> Nicotinate. Nicotinate D-ribonucleoside + Orthophosphate <=> Nicotinate + alpha-D-Ribose 1-phosphate + H+ (R02295, EC 2.4.2.1). Catalysed by purine-nucleoside phosphorylase: deoD.
  NAD+ <=> NADP+. ATP + NAD+ <=> ADP + NADP+ (R00104, EC 2.7.1.23). Catalysed by NAD+ kinase: nadK2 (L3i22_086170), L3i22_091480.
  NAD+ <=> Nicotinamide. NAD+ + Histone N6-acetyl-L-lysine + H2O <=> Nicotinamide + Histone-L-lysine + O-Acetyl-ADP-ribose + H+ (R10633, EC 2.3.1.286). Catalysed by NAD-dependent protein deacetylase/lipoamidase: cobB1 (L3i22_078690).
  NAD+ <=> Nicotinamide. NAD+ + Protein N6-acetyl-L-lysine + H2O <=> Nicotinamide + Protein lysine + O-Acetyl-ADP-ribose + H+ (R10634, EC 2.3.1.286). Catalysed by NAD-dependent protein deacetylase/lipoamidase: cobB1.
  NAD+ <=> NADP+. NADPH + NAD+ + H+ <=> NADP+ + NADH + H+ (R13176, EC 7.1.1.1). Catalysed by proton-translocating NAD(P)+ transhydrogenase subunit alpha: pntA (L3i22_009470), L3i22_045320, pntA (L3i22_045330); proton-translocating NAD(P)+ transhydrogenase subunit beta: pntB (L3i22_009480), pntB (L3i22_045340).
  dGDP <=> dGTP. dGTP + Pyruvate <=> dGDP + Phosphoenolpyruvate (R01858, EC 2.7.1.40). Catalysed by pyruvate kinase: pyk, L3i22_049050, L3i22_049070.
  dGDP <=> dGMP. ATP + dGMP <=> ADP + dGDP (R02090, EC 2.7.4.8). Catalysed by guanylate kinase: gmk.
  dCDP <=> dCMP. ATP + dCMP <=> ADP + dCDP (R01665, EC 2.7.4.25). Catalysed by CMP/dCMP kinase: cmk.
  4-Methyl-2-oxopentanoate <=> L-Leucine. L-Leucine + H2O + NAD+ <=> 4-Methyl-2-oxopentanoate + Ammonia + NADH + H+ (R01088, EC 1.4.1.9). Catalysed by leucine dehydrogenase: L3i22_054850.
  Links Enzyme N6-(lipoyl)lysine + 4-Methyl-2-oxopentanoate and [Dihydrolipoyllysine-residue (2-methylpropanoyl)transferase] S-(3-methylbutanoyl)dihydrolipoyllysine. 4-Methyl-2-oxopentanoate + Enzyme N6-(lipoyl)lysine <=> [Dihydrolipoyllysine-residue (2-methylpropanoyl)transferase] S-(3-methylbutanoyl)dihydrolipoyllysine + CO2 (R01702, EC 1.2.4.4). Catalysed by 2-oxoisovalerate dehydrogenase E1 component subunit alpha: pdhA, L3i22_046590; 2-oxoisovalerate dehydrogenase E1 component subunit beta: L3i22_000790, L3i22_046600; 2-oxoisovalerate dehydrogenase E1 component: L3i22_014690.
  1,4-beta-D-Mannan <=> D-Mannose. 1,4-beta-D-Mannan + (n-1) H2O <=> n D-Mannose (R01332, EC 3.2.1.78). Catalysed by mannan endo-1,4-beta-mannosidase: L3i22_048720, L3i22_053440.
  L-Alanine <=> Pyruvate. L-Alanine + NAD+ + H2O <=> Pyruvate + Ammonia + NADH + H+ (R00396, EC 1.4.1.1). Catalysed by alanine dehydrogenase: ald (L3i22_077140), L3i22_085970.
  L-Alanine <=> D-Alanine (R00401, EC 5.1.1.1). Catalysed by alanine racemase: alr (L3i22_006920), alr (L3i22_044090).
  L-Citrulline <=> L-Arginine. L-Arginine + H2O <=> L-Citrulline + Ammonia (R00552, EC 3.5.3.6). Catalysed by arginine deiminase: arcA (L3i22_064550), arcA (L3i22_106530).
  N(omega)-Hydroxyarginine <=> Nitric oxide. 2 N(omega)-Hydroxyarginine + Reduced flavodoxin + 2 Oxygen <=> 2 L-Citrulline + 2 Nitric oxide + Oxidized flavodoxin + 2 H2O (R11713, EC 1.14.14.47). Catalysed by nitric-oxide synthase, bacterial: nos (L3i22_097930).
  4-Guanidinobutanamide <=> 4-Guanidinobutanoate. 4-Guanidinobutanamide + H2O <=> 4-Guanidinobutanoate + Ammonia (R03180, EC 3.5.1.4). Catalysed by amidase: amiB2, L3i22_037440, L3i22_072340, L3i22_078780.
  4-Guanidinobutanoate <=> 4-Aminobutanoate. L-Arginine + 4-Aminobutanoate <=> L-Ornithine + 4-Guanidinobutanoate (R01989, EC 2.1.4.1). Catalysed by glycine amidinotransferase: L3i22_092780, L3i22_092850.
  D-Arginine <=> 5-Guanidino-2-oxopentanoate. D-Arginine + H2O + Oxygen <=> 5-Guanidino-2-oxopentanoate + Ammonia + Hydrogen peroxide (R02923, EC 1.4.3.3). Catalysed by D-amino-acid oxidase: L3i22_058560, aao.
  L-Arginine <=> N(omega)-Hydroxyarginine. 2 L-Arginine + 2 Reduced flavodoxin + 2 Oxygen <=> 2 N(omega)-Hydroxyarginine + 2 Oxidized flavodoxin + 2 H2O (R11712, EC 1.14.14.47). Catalysed by nitric-oxide synthase, bacterial: nos.
  L-Citrulline <=> L-Arginine. 2 L-Arginine + 3 Reduced flavodoxin + 4 Oxygen <=> 2 L-Citrulline + 2 Nitric oxide + 3 Oxidized flavodoxin + 4 H2O (R11711, EC 1.14.14.47). Catalysed by nitric-oxide synthase, bacterial: nos.
  Indole <=> L-Tryptophan. L-Serine + Indole <=> L-Tryptophan + H2O (R00674, EC 4.2.1.20). Catalysed by tryptophan synthase alpha chain: trpA, L3i22_029040; tryptophan synthase beta chain: trpB, trpB-2.
  3-Dehydroshikimate <=> Shikimate. Shikimate + NAD+ <=> 3-Dehydroshikimate + NADH + H+ (R06847, EC 1.1.1.24). Catalysed by quinate/shikimate dehydrogenase (NAD+): aroE (L3i22_063440).
  Pyridoxal phosphate <=> Pyridoxamine phosphate. Pyridoxamine phosphate + H2O + Oxygen <=> Pyridoxal phosphate + Ammonia + Hydrogen peroxide (R00277, EC 1.4.3.5). Catalysed by pyridoxamine 5'-phosphate oxidase: pdxH, L3i22_017630.
  Pyridoxamine phosphate <=> Pyridoxamine. ATP + Pyridoxamine <=> ADP + Pyridoxamine phosphate (R02493, EC 2.7.1.35). Catalysed by pyridoxine kinase: pdxY.
  D-Gluconic acid <=> D-Glucono-1,5-lactone. D-Glucono-1,5-lactone + H2O <=> D-Gluconic acid (R01519, EC 3.1.1.17). Catalysed by gluconolactonase: L3i22_070800.
  D-Gluconic acid <=> 6-Phospho-D-gluconate. ATP + D-Gluconic acid <=> ADP + 6-Phospho-D-gluconate (R01737, EC 2.7.1.12). Catalysed by gluconokinase: L3i22_019220.
  2-Dehydro-3-deoxy-D-gluconate <=> (4S)-4,6-Dihydroxy-2,5-dioxohexanoate. 2-Dehydro-3-deoxy-D-gluconate + NAD+ <=> (4S)-4,6-Dihydroxy-2,5-dioxohexanoate + NADH + H+ (R01542, EC 1.1.1.127). Catalysed by 2-dehydro-3-deoxy-D-gluconate 5-dehydrogenase: kduD (L3i22_021980).
  Androstenedione <=> Androsta-1,4-diene-3,17-dione. Androstenedione + Acceptor <=> Androsta-1,4-diene-3,17-dione + Reduced acceptor (R09884, EC 1.3.99.4). Catalysed by 3-oxosteroid 1-dehydrogenase: L3i22_032770, L3i22_083920, L3i22_084560.
  Androsta-1,4-diene-3,17-dione <=> 9alpha-Hydroxyandrosta-1,4-diene-3,17-dione. Androsta-1,4-diene-3,17-dione + 2 Reduced ferredoxin + 2 H+ + Oxygen <=> 9alpha-Hydroxyandrosta-1,4-diene-3,17-dione + 2 Oxidized ferredoxin + H2O (R09860, EC 1.14.15.30). Catalysed by 3-ketosteroid 9alpha-monooxygenase subunit A: L3i22_084480; 3-ketosteroid 9alpha-monooxygenase subunit B: L3i22_084500.
  3-Hydroxy-9,10-secoandrosta-1,3,5(10)-triene-9,17-dione <=> 3,4-Dihydroxy-9,10-secoandrosta-1,3,5(10)-triene-9,17-dione. 3-Hydroxy-9,10-secoandrosta-1,3,5(10)-triene-9,17-dione + Reduced FMN + Oxygen <=> 3,4-Dihydroxy-9,10-secoandrosta-1,3,5(10)-triene-9,17-dione + FMN + H2O (R09819, EC 1.14.14.12). Catalysed by 3-hydroxy-9,10-secoandrosta-1,3,5(10)-triene-9,17-dione monooxygenase: L3i22_084470.
  3,4-Dihydroxy-9,10-secoandrosta-1,3,5(10)-triene-9,17-dione <=> 3-Hydroxy-5,9,17-trioxo-4,5:9,10-disecoandrosta-1(10),2-dien-4-oate. 3,4-Dihydroxy-9,10-secoandrosta-1,3,5(10)-triene-9,17-dione + Oxygen <=> 3-Hydroxy-5,9,17-trioxo-4,5:9,10-disecoandrosta-1(10),2-dien-4-oate (R04597, EC 1.13.11.25). Catalysed by 3,4-dihydroxy-9,10-secoandrosta-1,3,5(10)-triene-9,17-dione 4,5-dioxygenase: L3i22_084450.
  3-Hydroxy-5,9,17-trioxo-4,5:9,10-disecoandrosta-1(10),2-dien-4-oate <=> 3-[(3aS,4S,7aS)-7a-Methyl-1,5-dioxo-octahydro-1H-inden-4-yl]propanoate. 3-Hydroxy-5,9,17-trioxo-4,5:9,10-disecoandrosta-1(10),2-dien-4-oate + H2O <=> 3-[(3aS,4S,7aS)-7a-Methyl-1,5-dioxo-octahydro-1H-inden-4-yl]propanoate + (2Z,4Z)-2-Hydroxyhexa-2,4-dienoate (R09883, EC 3.7.1.17). Catalysed by 4,5:9,10-diseco-3-hydroxy-5,9,17-trioxoandrosta-1(10),2-diene-4-oate hydrolase: mhpC (L3i22_084460).
  3-[(3aS,4S,7aS)-7a-Methyl-1,5-dioxo-octahydro-1H-inden-4-yl]propanoate <=> 3-[(3aS,4S,7aS)-7a-Methyl-1,5-dioxo-octahydro-1H-inden-4-yl]propanoyl-CoA. ATP + 3-[(3aS,4S,7aS)-7a-Methyl-1,5-dioxo-octahydro-1H-inden-4-yl]propanoate + CoA <=> AMP + Diphosphate + 3-[(3aS,4S,7aS)-7a-Methyl-1,5-dioxo-octahydro-1H-inden-4-yl]propanoyl-CoA (R10769, EC 6.2.1.41). Catalysed by HIP---CoA ligase: L3i22_084260.
